Glycerophospholipid metabolism in Negativibacillus massiliensis (metagenomic species pangenome msp_0203)
Subsystem of Gut microbiome atlas model msp_0203, a genome-scale metabolic model of Negativibacillus massiliensis (metagenomic species pangenome msp_0203). It holds 11 reactions.
The model file names no subsystems; reactions are grouped by the subsystem or pathway that their identifiers have in BiGG, VMH, KEGG or MetaCyc, so a group may be only a fragment of its pathway.

1. sn-Glycerol-3-phosphate:NAD+ 2-oxidoreductase (rxn00611), EC 1.1.1.8, 1.1.1.94, 1.1.1.261
   NADH + H+ + Glycerone-phosphate → NAD + Glycerol-3-phosphate  (cytosol)

2. CDPdiacylglycerol:sn-glycerol-3-phosphate 3-phosphatidyltransferase (rxn06045), EC 2.7.8.5
   Glycerol-3-phosphate + CDP-diacylglycerol → CMP + Phosphatidylglycerophosphate  (cytosol)

3. Phosphatidylglycerophosphate phosphohydrolase (rxn06080), EC 3.1.3.27
   H2O + Phosphatidylglycerophosphate → Phosphate + H+ + Phosphatidylglycerol  (cytosol)

4. cardiolipin synthase (rxn07267), EC 2.7.8.-
   2 Phosphatidylglycerol ⇌ Glycerol + Cardiolipin  (cytosol)

5. sn-Glycero-3-phosphocholine glycerophosphohydrolase (rxn00758), EC 3.1.4.2, 3.1.4.46
   H2O + Glycerophosphocholine → Glycerol-3-phosphate + Choline  (cytosol)

6. sn-Glycero-3-phosphoethanolamine glycerophosphohydrolase (rxn01073), EC 3.1.4.2, 3.1.4.46
   H2O + Glycerophosphoethanolamine → Glycerol-3-phosphate + Aminoethanol  (cytosol)

7. CTP:phosphatidate cytidyltransferase (rxn06043), EC 2.7.7.41
   CTP + 1,2-diacyl-sn-glycerol 3-phosphate ⇌ PPi + CDP-diacylglycerol  (cytosol)

8. Phsophatidyl-L-serine carboxy-lyase (rxn06090), EC 4.1.1.65
   H+ + ps_BS → CO2 + Phosphatidylethanolamine  (cytosol)

9. S-Adenosyl-L-methionine:ethanolamine-phosphate N-methyltransferase (rxn01478), EC 2.1.1.103
   S-Adenosyl-L-methionine + Phosphoethanolamine → S-Adenosyl-homocysteine + H+ + N-Methylethanolamine phosphate  (cytosol)

10. S-Adenosyl-L-methionine:phosphodimethylethanolamine (rxn04682), EC 2.1.1.103
   S-Adenosyl-homocysteine + H+ + Phosphocholine → S-Adenosyl-L-methionine + Phosphodimethylethanolamine  (cytosol)

11. S-Adenosyl-L-methionine:methylethanolamine phosphate (rxn04681), EC 2.1.1.103
   S-Adenosyl-L-methionine + N-Methylethanolamine phosphate → S-Adenosyl-homocysteine + H+ + Phosphodimethylethanolamine  (cytosol)